Bifidobacterium longum NCC2705 (ModelSEED/ProjectNotebooks): Carbon fixation in photosynthetic organisms
Organism: Bifidobacterium longum NCC2705
3 reactions and 3 genes.
The model file names no subsystems; reactions are grouped by the subsystem or pathway that their identifiers have in BiGG, VMH, KEGG or MetaCyc, so a group may be only a fragment of its pathway.

1. D-Fructose 6-phosphate:D-glyceraldehyde-3-phosphate glycolaldehyde (rxn00785), EC 2.2.1.1
   D-fructose-6-phosphate + Glyceraldehyde3-phosphate <-> D-Erythrose4-phosphate + D-Xylulose5-phosphate  (cytosol)
   Genes: peg_666

2. D-Fructose-6-phosphate D-erythrose-4-phosphate-lyase (rxn00548), EC 4.1.2.22
   D-fructose-6-phosphate + H+ + Phosphate <-> Acetylphosphate + D-Erythrose4-phosphate + H2O  (cytosol)
   Genes: peg_902

3. Sedoheptulose 1,7-bisphosphate D-glyceraldehyde-3-phosphate-lyase (rxn01334), EC 4.1.2.-, 4.1.2.13
   Sedoheptulose 1,7-bisphosphate <-> D-Erythrose4-phosphate + Glycerone-phosphate  (cytosol)
   Genes: peg_505